One subsystem of 1290.0 (lanl/friendlyNets), a genome-scale metabolic model of Staphylococcus hominis: 4 reactions and 3 genes.
The model file names no subsystems; reactions are grouped by the subsystem or pathway that their identifiers have in BiGG, VMH, KEGG or MetaCyc, so a group may be only a fragment of its pathway.

- 1-4-Dihydroxy-2-naphthoate + Farnesylfarnesylgeraniol → 2-Demethylmenaquinol 8 + CO2 + PPi in the cytosol. 1,4-dihydroxy-2-naphthoate octaprenyltransferase (EC 2.5.1.74), encoded by QKW67553.1.
- S-Adenosyl-L-methionine + 2-Demethylmenaquinol 8 ⇌ S-Adenosyl-homocysteine + H+ + Menaquinol 8 in the cytosol. S-adenosylmethione:2-demthylmenaquinole methyltransferase (menaquinone 8) (EC 2.1.1.163), encoded by QKW67194.1.
- H2O + GTP → Formate + H+ + 7,8-Dihydroneopterin 3'-triphosphate in the cytosol. GTP 7,8-8,9-dihydrolase (EC 3.5.4.16), encoded by QKW67917.1.
- S-Adenosyl-L-methionine + 2-Octaprenyl-3-methyl-5-hydroxy-6-methoxy-1,4-benzoquinone → S-Adenosyl-homocysteine + H+ + Ubiquinol-8 in the cytosol. 5-demethylubiquinone-8 methyltransferase (EC 2.1.1.64), no gene assigned.

Genes: QKW67553.1, QKW67917.1, QKW67194.1

Subsystem: superpathway of chorismate metabolism